Microbial metabolism in diverse environments - Candidatus Liberibacter africanus
KEGG pathway lau01120
Organism: Candidatus Liberibacter africanus (Prokaryotes > Bacteria > Alphaproteobacteria > Liberibacter)
Genes are placed on KEGG's reference pathway by orthology. The organism may not use every step.
Class: Pathway map

Pentose phosphate pathway, oxidative phase, glucose-6P => ribulose-5P (module M00006, complete in this genome)
(1) beta-D-Glucose 6-phosphate <=> D-Glucono-1,5-lactone 6-phosphate. beta-D-Glucose 6-phosphate + NADP+ <=> D-Glucono-1,5-lactone 6-phosphate + NADPH + H+ (R02736, EC 1.1.1.363, 1.1.1.49). Catalysed by glucose-6-phosphate 1-dehydrogenase: G293_03825. Alternatively: beta-D-Glucose 6-phosphate + NAD+ <=> D-Glucono-1,5-lactone 6-phosphate + NADH + H+ (R10907, EC 1.1.1.363). Catalysed by glucose-6-phosphate 1-dehydrogenase: G293_03825.
(2) D-Glucono-1,5-lactone 6-phosphate <=> 6-Phospho-D-gluconate. D-Glucono-1,5-lactone 6-phosphate + H2O <=> 6-Phospho-D-gluconate (R02035, EC 3.1.1.31). Catalysed by 6-phosphogluconolactonase: G293_03820.
(3) 6-Phospho-D-gluconate <=> D-Ribulose 5-phosphate. 6-Phospho-D-gluconate + NADP+ <=> D-Ribulose 5-phosphate + CO2 + NADPH + H+ (R01528, EC 1.1.1.44). Catalysed by 6-phosphogluconate dehydrogenase: G293_01910. Alternatively: 6-Phospho-D-gluconate + NAD+ <=> D-Ribulose 5-phosphate + CO2 + NADH + H+ (R10221, EC 1.1.1.343). Catalysed by 6-phosphogluconate dehydrogenase: G293_01910.

Pentose phosphate pathway (Pentose phosphate cycle) (module M00004, partly present)
(1) beta-D-Glucose 6-phosphate <=> D-Glucono-1,5-lactone 6-phosphate. Reaction R02736 (G293_03825), as in step 1 of module M00006. Alternatively: Reaction R10907 (G293_03825), as in step 1 of module M00006.
(2) D-Glucono-1,5-lactone 6-phosphate <=> 6-Phospho-D-gluconate. Reaction R02035 (G293_03820), as in step 2 of module M00006.
(3) 6-Phospho-D-gluconate <=> D-Ribulose 5-phosphate. Reaction R01528 (G293_01910), as in step 3 of module M00006. Alternatively: Reaction R10221 (G293_01910), as in step 3 of module M00006.
(4) D-Ribulose 5-phosphate <=> D-Xylulose 5-phosphate (R01529, EC 5.1.3.1). Catalysed by ribulose-phosphate 3-epimerase: G293_04650.
(5) From the product of step 3: D-Ribulose 5-phosphate <=> D-Ribose 5-phosphate. Reaction R01056. No gene is listed for this step.
(6) D-Ribose 5-phosphate + D-Xylulose 5-phosphate <=> Sedoheptulose 7-phosphate + D-Glyceraldehyde 3-phosphate. Sedoheptulose 7-phosphate + D-Glyceraldehyde 3-phosphate <=> D-Ribose 5-phosphate + D-Xylulose 5-phosphate (R01641, EC 2.2.1.1). Catalysed by transketolase: G293_03160.
(7) Sedoheptulose 7-phosphate + D-Glyceraldehyde 3-phosphate <=> D-Erythrose 4-phosphate + D-Fructose 6-phosphate. Reaction R08575. No gene is listed for this step.
(8) D-Erythrose 4-phosphate + D-Xylulose 5-phosphate <=> D-Fructose 6-phosphate + D-Glyceraldehyde 3-phosphate. D-Fructose 6-phosphate + D-Glyceraldehyde 3-phosphate <=> D-Erythrose 4-phosphate + D-Xylulose 5-phosphate (R01067, EC 2.2.1.1). Catalysed by transketolase: G293_03160.
(9) D-Fructose 6-phosphate <=> alpha-D-Glucose 6-phosphate. Reaction R13199. No gene is listed for this step.
(10) alpha-D-Glucose 6-phosphate <=> beta-D-Glucose 6-phosphate. Reaction R02739. No gene is listed for this step.

Reductive pentose phosphate cycle (Calvin cycle) (module M00165, partly present)
(1) CO2 + D-Ribulose 1,5-bisphosphate <=> 3-Phospho-D-glycerate. Reaction R00024. No gene is listed for this step.
(2) 3-Phospho-D-glycerate <=> 3-Phospho-D-glyceroyl phosphate. ATP + 3-Phospho-D-glycerate <=> ADP + 3-Phospho-D-glyceroyl phosphate (R01512, EC 2.7.2.3). Catalysed by phosphoglycerate kinase: G293_03170.
(3) 3-Phospho-D-glyceroyl phosphate <=> D-Glyceraldehyde 3-phosphate. D-Glyceraldehyde 3-phosphate + Orthophosphate + NAD+ <=> 3-Phospho-D-glyceroyl phosphate + NADH + H+ (R01061, EC 1.2.1.12). Catalysed by glyceraldehyde 3-phosphate dehydrogenase (phosphorylating): G293_03165.
(4) D-Glyceraldehyde 3-phosphate <=> Glycerone phosphate (R01015, EC 5.3.1.1). Catalysed by triosephosphate isomerase (TIM): G293_00370.
(5) D-Glyceraldehyde 3-phosphate + Glycerone phosphate <=> D-Fructose 1,6-bisphosphate. D-Fructose 1,6-bisphosphate <=> Glycerone phosphate + D-Glyceraldehyde 3-phosphate (R01068, EC 4.1.2.13). Catalysed by fructose-bisphosphate aldolase, class I: G293_03175.
(6) D-Fructose 1,6-bisphosphate <=> D-Fructose 6-phosphate. Reaction R00762. No gene is listed for this step.
(7) D-Fructose 6-phosphate + D-Glyceraldehyde 3-phosphate <=> D-Erythrose 4-phosphate + D-Xylulose 5-phosphate. Reaction R01067 (G293_03160), as in step 8 of module M00004.
(8) D-Erythrose 4-phosphate + Glycerone phosphate <=> Sedoheptulose 1,7-bisphosphate. Sedoheptulose 1,7-bisphosphate <=> Glycerone phosphate + D-Erythrose 4-phosphate (R01829, EC 4.1.2.13). Catalysed by fructose-bisphosphate aldolase, class I: G293_03175.
(9) From the product of step 7: D-Erythrose 4-phosphate + D-Fructose 6-phosphate <=> Sedoheptulose 7-phosphate + D-Glyceraldehyde 3-phosphate. Reaction R08575. No gene is listed for this step.
(10) From the product of step 8: Sedoheptulose 1,7-bisphosphate <=> Sedoheptulose 7-phosphate. Reaction R01845. No gene is listed for this step.
(11) Sedoheptulose 7-phosphate + D-Glyceraldehyde 3-phosphate <=> D-Ribose 5-phosphate + D-Xylulose 5-phosphate. Reaction R01641 (G293_03160), as in step 6 of module M00004.
(12) D-Ribose 5-phosphate <=> D-Ribulose 5-phosphate. Reaction R01056. No gene is listed for this step.
(13) From the product of step 11: D-Xylulose 5-phosphate <=> D-Ribulose 5-phosphate. Reaction R01529 (G293_04650), as in step 4 of module M00004.
(14) D-Ribulose 5-phosphate <=> D-Ribulose 1,5-bisphosphate. Reaction R01523. No gene is listed for this step.

Further reactions
Acetyl-CoA <=> Malonyl-CoA. ATP + Acetyl-CoA + HCO3- <=> ADP + Orthophosphate + Malonyl-CoA (R00742, EC 6.4.1.2). Catalysed by acetyl-CoA carboxylase, biotin carboxylase subunit: G293_00995; acetyl-CoA carboxylase carboxyl transferase subunit alpha: G293_03455; acetyl-CoA carboxylase carboxyl transferase subunit beta: G293_02630; acetyl-CoA carboxylase biotin carboxyl carrier protein: G293_00990.
Succinate <=> Fumarate. Quinone + Succinate <=> Hydroquinone + Fumarate (R02164, EC 1.3.5.1). Catalysed by succinate dehydrogenase flavoprotein subunit: G293_04735; succinate dehydrogenase iron-sulfur subunit: G293_04740; succinate dehydrogenase cytochrome b subunit: G293_04725; succinate dehydrogenase membrane anchor subunit: G293_04730.
Fumarate <=> (S)-Malate. (S)-Malate <=> Fumarate + H2O (R01082, EC 4.2.1.2). Catalysed by fumarate hydratase, class II: G293_04070.
Oxaloacetate <=> (S)-Malate. (S)-Malate + NAD+ <=> Oxaloacetate + NADH + H+ (R00342, EC 1.1.1.37). Catalysed by malate dehydrogenase: G293_04755.
Succinate <=> Succinyl-CoA. ATP + Succinate + CoA <=> ADP + Orthophosphate + Succinyl-CoA (R00405, EC 6.2.1.5). Catalysed by succinyl-CoA synthetase alpha subunit: G293_04765; succinyl-CoA synthetase beta subunit: G293_04760.
2-Oxoglutarate <=> Isocitrate. Isocitrate + NADP+ <=> 2-Oxoglutarate + CO2 + NADPH + H+ (R00267, EC 1.1.1.42). Catalysed by isocitrate dehydrogenase: G293_00355.
Isocitrate <=> cis-Aconitate. Isocitrate <=> cis-Aconitate + H2O (R01900, EC 4.2.1.3). Catalysed by aconitate hydratase A / 2-methylisocitrate dehydratase: G293_02885.
cis-Aconitate <=> Citrate. Citrate <=> cis-Aconitate + H2O (R01325, EC 4.2.1.3). Catalysed by aconitate hydratase A / 2-methylisocitrate dehydratase: G293_02885.
Oxaloacetate + Acetyl-CoA <=> Citrate. Citrate + CoA <=> Acetyl-CoA + H2O + Oxaloacetate (R00351, EC 2.3.3.1). Catalysed by citrate synthase: G293_01440.
Isocitrate <=> Oxalosuccinate. Isocitrate + NADP+ <=> Oxalosuccinate + NADPH + H+ (R01899, EC 1.1.1.42). Catalysed by isocitrate dehydrogenase: G293_00355.
Oxalosuccinate <=> 2-Oxoglutarate. Oxalosuccinate <=> 2-Oxoglutarate + CO2 (R00268, EC 1.1.1.42). Catalysed by isocitrate dehydrogenase: G293_00355.
Glycine <=> L-Serine. 5,10-Methylenetetrahydrofolate + Glycine + H2O <=> Tetrahydrofolate + L-Serine (R00945, EC 2.1.2.1). Catalysed by glycine hydroxymethyltransferase: G293_01410.
2-Phospho-D-glycerate <=> Phosphoenolpyruvate. 2-Phospho-D-glycerate <=> Phosphoenolpyruvate + H2O (R00658, EC 4.2.1.11). Catalysed by enolase 1/2/3: G293_01460.
10-Formyltetrahydrofolate <=> 5,10-Methenyltetrahydrofolate. 5,10-Methenyltetrahydrofolate + H2O <=> 10-Formyltetrahydrofolate + H+ (R01655, EC 3.5.4.9). Catalysed by methylenetetrahydrofolate dehydrogenase (NADP+) / methenyltetrahydrofolate cyclohydrolase: G293_03815.
5,10-Methenyltetrahydrofolate <=> 5,10-Methylenetetrahydrofolate. 5,10-Methylenetetrahydrofolate + NADP+ <=> 5,10-Methenyltetrahydrofolate + NADPH (R01220, EC 1.5.1.5). Catalysed by methylenetetrahydrofolate dehydrogenase (NADP+) / methenyltetrahydrofolate cyclohydrolase: G293_03815.
(2R)-3-Sulfolactate <=> 3-Sulfopyruvate. (2R)-3-Sulfolactate + NAD+ <=> 3-Sulfopyruvate + NADH + H+ (R07136, EC 1.1.1.37). Catalysed by malate dehydrogenase: G293_04755.
L-Aspartate <=> 4-Phospho-L-aspartate. ATP + L-Aspartate <=> ADP + 4-Phospho-L-aspartate (R00480, EC 2.7.2.4). Catalysed by aspartate kinase: G293_00615.
4-Phospho-L-aspartate <=> L-Aspartate 4-semialdehyde. L-Aspartate 4-semialdehyde + Orthophosphate + NADP+ <=> 4-Phospho-L-aspartate + NADPH + H+ (R02291, EC 1.2.1.11). Catalysed by aspartate-semialdehyde dehydrogenase: G293_01210.
Ascorbate <=> L-Ascorbate 6-phosphate. Protein N(pi)-phospho-L-histidine + Ascorbate <=> Protein histidine + L-Ascorbate 6-phosphate (R07671, EC 2.7.1.194). Catalysed by ascorbate PTS system EIIC component: G293_04500.
Oxaloacetate <=> Phosphoenolpyruvate. ATP + Oxaloacetate <=> ADP + Phosphoenolpyruvate + CO2 (R00341, EC 4.1.1.49). Catalysed by phosphoenolpyruvate carboxykinase (ATP): G293_02670.
(S)-Malate <=> Pyruvate + CO2. (S)-Malate + NADP+ <=> Pyruvate + CO2 + NADPH + H+ (R00216, EC 1.1.1.40). Catalysed by malate dehydrogenase (oxaloacetate-decarboxylating)(NADP+): G293_04160.
(Z)-But-2-ene-1,2,3-tricarboxylate <=> (2S,3R)-3-Hydroxybutane-1,2,3-tricarboxylate. (2S,3R)-3-Hydroxybutane-1,2,3-tricarboxylate <=> (Z)-But-2-ene-1,2,3-tricarboxylate + H2O (R04425, EC 4.2.1.99). Catalysed by aconitate hydratase A / 2-methylisocitrate dehydratase: G293_02885.
Pyruvate <=> Phosphoenolpyruvate. ATP + Pyruvate <=> ADP + Phosphoenolpyruvate (R00200, EC 2.7.1.40). Catalysed by pyruvate kinase: G293_02925.
Pyruvate <=> Acetyl-CoA. Pyruvate + CoA + NAD+ <=> Acetyl-CoA + CO2 + NADH + H+ (R00209, EC 1.2.1.104). Catalysed by pyruvate dehydrogenase E1 component subunit alpha: G293_01470; pyruvate dehydrogenase E1 component subunit beta: G293_01475; dihydrolipoyl dehydrogenase: G293_01485, G293_04780; pyruvate dehydrogenase E2 component (dihydrolipoyllysine-residue acetyltransferase): G293_01480.
L-Glutamate <=> 2-Oxoglutarate. L-Glutamate + NAD+ + H2O <=> 2-Oxoglutarate + Ammonia + NADH + H+ (R00243, EC 1.4.1.2). Catalysed by glutamate dehydrogenase: G293_03130.
2-Oxoglutarate <=> Succinyl-CoA. 2-Oxoglutarate + CoA + NAD+ <=> Succinyl-CoA + CO2 + NADH + H+ (R08549, EC 1.2.1.105). Catalysed by 2-oxoglutarate dehydrogenase E1 component: G293_04770; dihydrolipoyl dehydrogenase: G293_01485, G293_04780; 2-oxoglutarate dehydrogenase E2 component (dihydrolipoamide succinyltransferase): G293_04775.
L-Glutamate <=> L-Glutamyl-tRNA(Glu). tRNA(Glu) + L-Glutamate + ATP <=> L-Glutamyl-tRNA(Glu) + Diphosphate + AMP (R05578, EC 6.1.1.17). Catalysed by glutamyl-tRNA synthetase: gltX (G293_05240).
5-Aminolevulinate <=> Porphobilinogen. 2 5-Aminolevulinate <=> Porphobilinogen + 2 H2O (R00036, EC 4.2.1.24). Catalysed by porphobilinogen synthase: G293_01425.
Porphobilinogen <=> Hydroxymethylbilane. 4 Porphobilinogen + H2O <=> Hydroxymethylbilane + 4 Ammonia (R00084, EC 2.5.1.61). Catalysed by hydroxymethylbilane synthase: G293_04705.
Hydroxymethylbilane <=> Uroporphyrinogen III. Hydroxymethylbilane <=> Uroporphyrinogen III + H2O (R03165, EC 4.2.1.75). Catalysed by uroporphyrinogen-III synthase: G293_04700.
D-Fructose 6-phosphate <=> D-Fructose 1,6-bisphosphate. Diphosphate + D-Fructose 6-phosphate <=> Orthophosphate + D-Fructose 1,6-bisphosphate (R00764, EC 2.7.1.90). Catalysed by diphosphate-dependent phosphofructokinase: G293_00570.
D-Ribose 5-phosphate <=> 5-Phospho-alpha-D-ribose 1-diphosphate. ATP + D-Ribose 5-phosphate <=> AMP + 5-Phospho-alpha-D-ribose 1-diphosphate (R01049, EC 2.7.6.1). Catalysed by ribose-phosphate pyrophosphokinase: G293_03105.
L-Serine <=> 5,10-Methylenetetrahydromethanopterin. L-Serine + 5,6,7,8-Tetrahydromethanopterin <=> 5,10-Methylenetetrahydromethanopterin + Glycine + H2O (R09099, EC 2.1.2.1). Catalysed by glycine hydroxymethyltransferase: G293_01410.
2-Phospho-D-glycerate <=> 3-Phospho-D-glycerate (R01518, EC 5.4.2.11). Catalysed by 2,3-bisphosphoglycerate-dependent phosphoglycerate mutase: G293_01055.
L-Aspartate 4-semialdehyde <=> (2S,4S)-4-Hydroxy-2,3,4,5-tetrahydrodipicolinate. L-Aspartate 4-semialdehyde + Pyruvate <=> (2S,4S)-4-Hydroxy-2,3,4,5-tetrahydrodipicolinate + H2O (R10147, EC 4.3.3.7). Catalysed by 4-hydroxy-tetrahydrodipicolinate synthase: G293_01045.
Ammonia <=> L-Glutamine. ATP + L-Glutamate + Ammonia <=> ADP + Orthophosphate + L-Glutamine (R00253, EC 6.3.1.2). Catalysed by glutamine synthetase: G293_00310, G293_03830.
D-Glucose 1-phosphate <=> UDP-glucose. UTP + D-Glucose 1-phosphate <=> Diphosphate + UDP-glucose (R00289, EC 2.7.7.9). Catalysed by UTP--glucose-1-phosphate uridylyltransferase: G293_01670.
O-Phospho-L-serine <=> L-Serine. O-Phospho-L-serine + H2O <=> L-Serine + Orthophosphate (R00582, EC 3.1.3.3). Catalysed by phosphoserine phosphatase: G293_04940.
D-Fructose 1-phosphate <=> Glycerone phosphate. D-Fructose 1-phosphate <=> Glycerone phosphate + D-Glyceraldehyde (R02568, EC 4.1.2.13). Catalysed by fructose-bisphosphate aldolase, class I: G293_03175.
beta-D-Glucose <=> beta-D-Glucose 6-phosphate. ATP + beta-D-Glucose <=> ADP + beta-D-Glucose 6-phosphate (R01600, EC 2.7.1.2). Catalysed by glucokinase: glk (G293_01065).
alpha-D-Glucose <=> alpha-D-Glucose 6-phosphate. ATP + alpha-D-Glucose <=> ADP + alpha-D-Glucose 6-phosphate (R01786, EC 2.7.1.2). Catalysed by glucokinase: glk.
D-Glucose 1-phosphate <=> alpha-D-Glucose 6-phosphate (R00959, EC 5.4.2.2). Catalysed by phosphoglucomutase: G293_05180.
Pyridoxamine <=> Pyridoxal. Pyridoxamine + H2O + Oxygen <=> Pyridoxal + Ammonia + Hydrogen peroxide (R01710, EC 1.4.3.5). Catalysed by pyridoxamine 5'-phosphate oxidase: G293_04530.
Pyridoxine <=> Pyridoxal. Pyridoxine + Oxygen <=> Pyridoxal + Hydrogen peroxide (R01711, EC 1.4.3.5). Catalysed by pyridoxamine 5'-phosphate oxidase: G293_04530.
L-Homoserine <=> O-Phospho-L-homoserine. ATP + L-Homoserine <=> ADP + O-Phospho-L-homoserine (R01771, EC 2.7.1.39). Catalysed by homoserine kinase type II: G293_02520.
O-Phospho-L-homoserine <=> L-Threonine. O-Phospho-L-homoserine + H2O <=> L-Threonine + Orthophosphate (R01466, EC 4.2.3.1). Catalysed by threonine synthase: G293_02810.
L-Homoserine <=> L-Aspartate 4-semialdehyde. L-Homoserine + NAD+ <=> L-Aspartate 4-semialdehyde + NADH + H+ (R01773, EC 1.1.1.3). Catalysed by homoserine dehydrogenase: G293_04035.
L-Homoserine <=> L-Aspartate 4-semialdehyde. L-Homoserine + NADP+ <=> L-Aspartate 4-semialdehyde + NADPH + H+ (R01775, EC 1.1.1.3). Catalysed by homoserine dehydrogenase: G293_04035.
N-Succinyl-LL-2,6-diaminoheptanedioate <=> LL-2,6-Diaminoheptanedioate. N-Succinyl-LL-2,6-diaminoheptanedioate + H2O <=> Succinate + LL-2,6-Diaminoheptanedioate (R02734, EC 3.5.1.18). Catalysed by succinyl-diaminopimelate desuccinylase: G293_02455.
LL-2,6-Diaminoheptanedioate <=> meso-2,6-Diaminoheptanedioate (R02735, EC 5.1.1.7). Catalysed by diaminopimelate epimerase: G293_01880.
meso-2,6-Diaminoheptanedioate <=> L-Lysine. meso-2,6-Diaminoheptanedioate <=> L-Lysine + CO2 (R00451, EC 4.1.1.20). Catalysed by diaminopimelate decarboxylase: G293_01705.
2,3,4,5-Tetrahydrodipicolinate <=> (2S,4S)-4-Hydroxy-2,3,4,5-tetrahydrodipicolinate. 2,3,4,5-Tetrahydrodipicolinate + NAD+ + H2O <=> (2S,4S)-4-Hydroxy-2,3,4,5-tetrahydrodipicolinate + NADH + H+ (R04198, EC 1.17.1.8). Catalysed by 4-hydroxy-tetrahydrodipicolinate reductase: G293_01060.
2,3,4,5-Tetrahydrodipicolinate <=> (2S,4S)-4-Hydroxy-2,3,4,5-tetrahydrodipicolinate. 2,3,4,5-Tetrahydrodipicolinate + NADP+ + H2O <=> (2S,4S)-4-Hydroxy-2,3,4,5-tetrahydrodipicolinate + NADPH + H+ (R04199, EC 1.17.1.8). Catalysed by 4-hydroxy-tetrahydrodipicolinate reductase: G293_01060.
2,3,4,5-Tetrahydrodipicolinate <=> N-Succinyl-2-L-amino-6-oxoheptanedioate. Succinyl-CoA + 2,3,4,5-Tetrahydrodipicolinate + H2O <=> CoA + N-Succinyl-2-L-amino-6-oxoheptanedioate (R04365, EC 2.3.1.117). Catalysed by 2,3,4,5-tetrahydropyridine-2,6-dicarboxylate N-succinyltransferase: G293_02450.
N-Succinyl-LL-2,6-diaminoheptanedioate <=> N-Succinyl-2-L-amino-6-oxoheptanedioate. N-Succinyl-LL-2,6-diaminoheptanedioate + 2-Oxoglutarate <=> N-Succinyl-2-L-amino-6-oxoheptanedioate + L-Glutamate (R04475, EC 2.6.1.17). Catalysed by acetylornithine/N-succinyldiaminopimelate aminotransferase: G293_02975.

Modules complete in this genome
Pentose phosphate pathway, oxidative phase, glucose-6P => ribulose-5P (M00006)
